Nitrogen cycle - Helicobacter mastomyrinus
KEGG pathway hmy01310
Organism: Helicobacter mastomyrinus (Prokaryotes > Bacteria > Campylobacterota > Helicobacter)
Genes are placed on KEGG's reference pathway by orthology. The organism may not use every step.
Only part of this genome's gene assignments is listed here.
Class: Pathway map

This map is essentially the same as map00910 Nitrogen metabolism, but an emphasis here is how chemical compounds are transformed as a biogeochemical cycle and how different microorganisms are involved in specific transformation processes represented by KEGG module M numbers. They include: nitrogen fixation of converting atmospheric nitrogen to ammonia by diazotrophs, such as Rhizobium and Klebsiella, nitrification or oxidation of ammonia to nitrite and nitrate by denitrifying bacteria, such as Nitrosospira, denitrification or reduction of nitrate ultimately to molecular nitrogen by denitrifying bacteria, such as Pseudomonas, dissimilatory nitrate reduction from nitrate to ammonia by many bacteria including Enterobacteria, and annamox or anaerobic ammonium oxidation for conversion of nitrite and ammonium ion directly to molecular nitrogen by certain Planctomycetota. In the nitrogen cycle, eukaryotes are involved only in the energy-consuming assimilatory nitrate reduction. More details of organism groups responsible for each transformation step can be viewed from Taxonomy mapping.

## Dissimilatory nitrate reduction, nitrate => ammonia (module M00530, complete in this genome)
1) Nitrate => Nitrite. Nitrite + Acceptor + H2O <=> Nitrate + Reduced acceptor (R00798, EC 1.7.99.-). Catalysed by nitrate reductase (cytochrome): napA (V3I05_01980). Alternatively: 2 Ferrocytochrome + Nitrate <=> 2 Ferricytochrome + Nitrite + H2O (R03071, EC 1.9.6.1). Catalysed by nitrate reductase (cytochrome): napA.
2) Nitrite => Ammonia. Ammonia + 2 H2O + 6 Ferricytochrome c <=> Nitrite + 6 Ferrocytochrome c + 6 H+ (R05712, EC 1.7.2.2). Catalysed by cytochrome c nitrite reductase small subunit: nrfH (V3I05_01685).

## Modules complete in this genome
Dissimilatory nitrate reduction, nitrate => ammonia (M00530)
